One subsystem of KBase model GCF_000972865.1, a genome-scale metabolic model of Pseudoxanthomonas suwonensis: 3 reactions and 3 genes.
The model file names no subsystems; reactions are grouped by the subsystem or pathway that their identifiers have in BiGG, VMH, KEGG or MetaCyc, so a group may be only a fragment of its pathway.

reaction | equation | compartment | EC | gene rule | PMID
AMP,sulfite:thioredoxin-disulfide oxidoreductase(adenosine-5'-phosphosulfate-forming) | APS + trdrd → AMP + H+ + Sulfite + trdox | cytosol | 1.8.4.10 | WQ53_RS04830 | -
hydrogen-sulfide:NADP+ oxidoreductase | 3 H2O + 3 NADP + H2S ⇌ 3 NADPH + 3 H+ + Sulfite | cytosol | 1.8.1.2, 1.8.2.2 | WQ53_RS04820 and WQ53_RS04825 | -
adenosine 3',5'-bisphosphate,sulfite:oxidized-thioredoxin oxidoreductase (3'-phosphoadenosine-5'-phosphosulfate -forming) | 3-phosphoadenylylsulfate + trdrd → Adenosine 3-5-bisphosphate + H+ + Sulfite + trdox | cytosol | 1.8.4.8 | WQ53_RS04830 | -

Genes: WQ53_RS04830, WQ53_RS04820, WQ53_RS04825

Subsystem: Sulfur metabolism